Ubiquinone and other terpenoid-quinone biosynthesis in Helicobacter pylori Shi417
Subsystem of AGORA2 Helicobacter pylori Shi417, a genome-scale metabolic model of Helicobacter pylori Shi417, version 2.01. It holds 19 reactions and 8 genes.
Reactions are grouped by the subsystem they have in other AGORA2 strains.

reaction | equation | compartment | EC | gene rule | PMID
AMMQT8r: S-adenosylmethione:2-demthylmenaquinone methyltransferase (menaquinone 8) | 2-Demethylmenaquinone 8 + S-Adenosyl-L-methionine <=> S-Adenosyl-L-homocysteine + H+ + Menaquinone 8 | cytoplasm | - | 1163739.3.1473.peg | -
CHDHR: Chorismate dehydratase | chorismate => 3-[(1-Carboxyvinyl)oxy]benzoate + H2O | cytoplasm | - | 1163739.3.761.peg | -
ADXFTSNT: Aminodeoxyfutalosine synthase | 3-[(1-Carboxyvinyl)oxy]benzoate + S-Adenosyl-L-methionine + H2O => 6-Amino-6-deoxyfutalosine + Bicarbonate + L-methionine | cytoplasm | - | 1163739.3.641.peg | -
ADXFTDA: Aminodeoxyfutalosine deaminase | 6-Amino-6-deoxyfutalosine + H2O => Futalosinate + Ammonium | cytoplasm | - | 1163739.3.87.peg | -
FTHD: Futalosine hydrolase | Futalosinate + H2O => Dehypoxanthine futalosinate + Hypoxanthine | cytoplasm | - | 1163739.3.87.peg | -
DXFTOR: Dehypoxanthine futalosine:S-adenosyl-L-methionine oxidoreductase (cyclizing) | S-Adenosyl-L-methionine + Dehypoxanthine futalosinate => Cyclic dehypoxanthine futalosine + 5-Deoxyadenosine + H+ + L-methionine | cytoplasm | - | 1163739.3.643.peg | -
DH6NPHS: 1,4-dihydroxy-6-naphthoate synthase (predicted reaction) | Cyclic dehypoxanthine futalosine => 1,4-dihydroxy-6-naphthoate + D-Glyceraldehyde | cytoplasm | - | 1163739.3.154.peg | -
DH6NAOT4: 1,4-dihydroxy-6-naphthoate octaprenyltransferase (predicted reaction) | 1,4-dihydroxy-6-naphthoate + H+ + all-trans-Octaprenyl diphosphate => 2-Demethylmenaquinol 8 + CO2 + Diphosphate | cytoplasm | - | 1163739.3.1011.peg or 1163739.3.1357.peg | -
AMMQLT8: S-adenosylmethione:2-demthylmenaquinole methyltransferase (menaquinone 8) | 2-Demethylmenaquinol 8 + S-Adenosyl-L-methionine => S-Adenosyl-L-homocysteine + H+ + Menaquinol 8 | cytoplasm | 2.1.1.163 | - | -
ADXFTNS: Aminodeoxyfutalosine nucleosidase | 6-Amino-6-deoxyfutalosine + H2O => Adenine + Dehypoxanthine futalosinate + H+ | cytoplasm | - | 1163739.3.87.peg | -
CHRPL: Chorismate pyruvate lyase | chorismate => 4-hydroxybenzoate + Pyruvate | cytoplasm | 4.1.3.40 | - | -
HBZOPT: Hydroxybenzoate octaprenyltransferase | 4-hydroxybenzoate + all-trans-Octaprenyl diphosphate => 3-Octaprenyl-4-hydroxybenzoate + Diphosphate | cytoplasm | 2.5.1.39 | - | -
OPHBDC: Octaprenyl-hydroxybenzoate decarboxylase | 3-Octaprenyl-4-hydroxybenzoate + H+ => 2-Octaprenylphenol + CO2 | cytoplasm | 4.1.1.- | - | -
OPHHX3: 2-Octaprenylphenol hydroxylase (anaerobic) | 2-Octaprenylphenol + 2 ATP + 3 H2O + NAD+ => 2-Octaprenyl-6-hydroxyphenol + 2 ADP + 3 H+ + NADH + 2 phosphate | cytoplasm | - | - | -
OHPHM: 2-octaprenyl-6-hydroxyphenol methylase | 2-Octaprenyl-6-hydroxyphenol + S-Adenosyl-L-methionine => 2-Octaprenyl-6-methoxyphenol + S-Adenosyl-L-homocysteine + H+ | cytoplasm | 2.1.1.222, 2.1.1.64 | - | -
OMPHHX3: 2-octaprenyl-6-methoxyphenol hydroxylase (anaerobic) | 2-Octaprenyl-6-methoxyphenol + 2 ATP + 3 H2O + NAD+ => 2-Octaprenyl-6-methoxy-1,4-benzoquinol + 2 ADP + 3 H+ + NADH + 2 phosphate | cytoplasm | 1.14.13.- | - | -
OMBZLM: 2-Octaprenyl-6-methoxy-benzoquinol methylase | 2-Octaprenyl-6-methoxy-1,4-benzoquinol + S-Adenosyl-L-methionine => 2-Octaprenyl-3-methyl-6-methoxy- 1,4-benzoquinol + S-Adenosyl-L-homocysteine + H+ | cytoplasm | 2.1.1.201 | - | -
OMMBLHX3: 2-Octaprenyl-3-methyl-6-methoxy-1,4-benzoquinol hydroxylase (anaerobic) | 2-Octaprenyl-3-methyl-6-methoxy- 1,4-benzoquinol + 2 ATP + 3 H2O + NAD+ => 2-Octaprenyl-3-methyl-5-hydroxy-6-methoxy-1,4-benzoquinol + 2 ADP + 3 H+ + NADH + 2 phosphate | cytoplasm | 1.14.13.- | - | -
DMQMT: 3-Dimethylubiquinonol 3-methyltransferase | 2-Octaprenyl-3-methyl-5-hydroxy-6-methoxy-1,4-benzoquinol + S-Adenosyl-L-methionine => S-Adenosyl-L-homocysteine + H+ + Ubiquinol-8 | cytoplasm | 2.1.1.64 | - | -